# 2-Oxocarboxylic acid metabolism - Brevibacillus formosus
KEGG pathway bfm01210
Organism: Brevibacillus formosus (Prokaryotes > Bacteria > Bacilli > Brevibacillus)
Genes are placed on KEGG's reference pathway by orthology. The organism may not use every step.
Class: Pathway map

Valine/isoleucine biosynthesis, pyruvate => valine / 2-oxobutanoate => isoleucine (module M00019, complete in this genome):
1) Pyruvate => (S)-2-Acetolactate. (S)-2-Acetolactate + CO2 <=> 2 Pyruvate (R00226, EC 2.2.1.6). Catalysed by acetolactate synthase I/II/III large subunit: BP422_03275; acetolactate synthase I/III small subunit: BP422_03280.
2) (S)-2-Acetolactate <=> 3-Hydroxy-3-methyl-2-oxobutanoic acid (R05071, EC 1.1.1.86). Catalysed by ketol-acid reductoisomerase: BP422_03285.
3) 3-Hydroxy-3-methyl-2-oxobutanoic acid => (R)-2,3-Dihydroxy-3-methylbutanoate. (R)-2,3-Dihydroxy-3-methylbutanoate + NADP+ <=> 3-Hydroxy-3-methyl-2-oxobutanoic acid + NADPH + H+ (R04440, EC 1.1.1.86). Catalysed by ketol-acid reductoisomerase: BP422_03285.
* Alternative to steps 2-3: (S)-2-Acetolactate => (R)-2,3-Dihydroxy-3-methylbutanoate. (R)-2,3-Dihydroxy-3-methylbutanoate + NADP+ <=> (S)-2-Acetolactate + NADPH + H+ (R04439, EC 1.1.1.86). Catalysed by ketol-acid reductoisomerase: BP422_03285.
4) (R)-2,3-Dihydroxy-3-methylbutanoate => 3-Methyl-2-oxobutanoic acid. (R)-2,3-Dihydroxy-3-methylbutanoate <=> 3-Methyl-2-oxobutanoic acid + H2O (R04441, EC 4.2.1.9). Catalysed by dihydroxy-acid dehydratase: BP422_17095.
5) 3-Methyl-2-oxobutanoic acid <=> L-Valine. L-Valine + 2-Oxoglutarate <=> 3-Methyl-2-oxobutanoic acid + L-Glutamate (R01214, EC 2.6.1.42). Catalysed by branched-chain amino acid aminotransferase: BP422_03115.
6) New starting compound: 2-Oxobutanoate => (S)-2-Aceto-2-hydroxybutanoate. Pyruvate + 2-Oxobutanoate <=> (S)-2-Aceto-2-hydroxybutanoate + CO2 (R08648, EC 2.2.1.6). Catalysed by acetolactate synthase I/II/III large subunit: BP422_03275; acetolactate synthase I/III small subunit: BP422_03280.
7) (S)-2-Aceto-2-hydroxybutanoate <=> (R)-3-Hydroxy-3-methyl-2-oxopentanoate (R05069, EC 1.1.1.86). Catalysed by ketol-acid reductoisomerase: BP422_03285.
8) (R)-3-Hydroxy-3-methyl-2-oxopentanoate => (R)-2,3-Dihydroxy-3-methylpentanoate. (R)-2,3-Dihydroxy-3-methylpentanoate + NADP+ <=> (R)-3-Hydroxy-3-methyl-2-oxopentanoate + NADPH + H+ (R05068, EC 1.1.1.86). Catalysed by ketol-acid reductoisomerase: BP422_03285.
9) (R)-2,3-Dihydroxy-3-methylpentanoate => (S)-3-Methyl-2-oxopentanoic acid. (R)-2,3-Dihydroxy-3-methylpentanoate <=> (S)-3-Methyl-2-oxopentanoic acid + H2O (R05070, EC 4.2.1.9). Catalysed by dihydroxy-acid dehydratase: BP422_17095.
10) (S)-3-Methyl-2-oxopentanoic acid <=> L-Isoleucine. L-Isoleucine + 2-Oxoglutarate <=> (S)-3-Methyl-2-oxopentanoic acid + L-Glutamate (R02199, EC 2.6.1.42). Catalysed by branched-chain amino acid aminotransferase: BP422_03115.

Citrate cycle, first carbon oxidation, oxaloacetate => 2-oxoglutarate (module M00010, complete in this genome):
1) Oxaloacetate + Acetyl-CoA => Citrate. Citrate + CoA <=> Acetyl-CoA + H2O + Oxaloacetate (R00351, EC 2.3.3.1, 2.3.3.5). Catalysed by citrate synthase: BP422_27685; 2-methylcitrate synthase: BP422_02080.
2) Citrate => Isocitrate. Citrate <=> cis-Aconitate + H2O (R01325, EC 4.2.1.3). Catalysed by aconitate hydratase A / 2-methylisocitrate dehydratase: BP422_16760. Then: Isocitrate <=> cis-Aconitate + H2O (R01900, EC 4.2.1.3). Catalysed by aconitate hydratase A / 2-methylisocitrate dehydratase: BP422_16760. Alternatively: Citrate <=> Isocitrate (R01324, EC 4.2.1.3). Catalysed by aconitate hydratase A / 2-methylisocitrate dehydratase: BP422_16760.
3) Isocitrate => 2-Oxoglutarate. Isocitrate + NADP+ <=> Oxalosuccinate + NADPH + H+ (R01899, EC 1.1.1.42). Catalysed by isocitrate dehydrogenase: BP422_02085. Then: Oxalosuccinate <=> 2-Oxoglutarate + CO2 (R00268, EC 1.1.1.42). Catalysed by isocitrate dehydrogenase: BP422_02085. Alternatively: Isocitrate + NADP+ <=> 2-Oxoglutarate + CO2 + NADPH + H+ (R00267, EC 1.1.1.42). Catalysed by isocitrate dehydrogenase: BP422_02085.

Ornithine biosynthesis, glutamate => ornithine (module M00028, complete in this genome):
1) L-Glutamate => N-Acetyl-L-glutamate. Acetyl-CoA + L-Glutamate <=> CoA + N-Acetyl-L-glutamate (R00259, EC 2.3.1.1). Catalysed by amino-acid N-acetyltransferase: BP422_17490.
2) N-Acetyl-L-glutamate => N-Acetyl-L-glutamate 5-phosphate. ATP + N-Acetyl-L-glutamate <=> ADP + N-Acetyl-L-glutamate 5-phosphate (R02649, EC 2.7.2.8). Catalysed by acetylglutamate kinase: BP422_22525.
3) N-Acetyl-L-glutamate 5-phosphate => N-Acetyl-L-glutamate 5-semialdehyde. N-Acetyl-L-glutamate 5-semialdehyde + Orthophosphate + NADP+ <=> N-Acetyl-L-glutamate 5-phosphate + NADPH + H+ (R03443, EC 1.2.1.38). Catalysed by N-acetyl-gamma-glutamyl-phosphate reductase: BP422_22530.
4) N-Acetyl-L-glutamate 5-semialdehyde => N-Acetylornithine. N-Acetylornithine + 2-Oxoglutarate <=> N-Acetyl-L-glutamate 5-semialdehyde + L-Glutamate (R02283, EC 2.6.1.11). Catalysed by acetylornithine/N-succinyldiaminopimelate aminotransferase: BP422_14835, BP422_22520.
5) N-Acetylornithine => L-Ornithine. N-Acetylornithine + H2O <=> Acetate + L-Ornithine (R00669, EC 3.5.1.16). Catalysed by acetylornithine deacetylase: BP422_05620.

Leucine biosynthesis, 2-oxoisovalerate => 2-oxoisocaproate (module M00432, complete in this genome):
1) 3-Methyl-2-oxobutanoic acid + Acetyl-CoA => alpha-Isopropylmalate. alpha-Isopropylmalate + CoA <=> Acetyl-CoA + 3-Methyl-2-oxobutanoic acid + H2O (R01213, EC 2.3.3.13). Catalysed by 2-isopropylmalate synthase: BP422_00205, BP422_03290, BP422_17545.
2) alpha-Isopropylmalate => (2R,3S)-3-Isopropylmalate. alpha-Isopropylmalate <=> 2-Isopropylmaleate + H2O (R03968, EC 4.2.1.33). Catalysed by 3-isopropylmalate/(R)-2-methylmalate dehydratase large subunit: BP422_07880; 3-isopropylmalate/(R)-2-methylmalate dehydratase small subunit: BP422_07875. Then: (2R,3S)-3-Isopropylmalate <=> 2-Isopropylmaleate + H2O (R04001, EC 4.2.1.33). Catalysed by 3-isopropylmalate/(R)-2-methylmalate dehydratase large subunit: BP422_07880; 3-isopropylmalate/(R)-2-methylmalate dehydratase small subunit: BP422_07875.
3) (2R,3S)-3-Isopropylmalate => 4-Methyl-2-oxopentanoate. (2R,3S)-3-Isopropylmalate + NAD+ <=> (2S)-2-Isopropyl-3-oxosuccinate + NADH + H+ (R04426, EC 1.1.1.85). Catalysed by 3-isopropylmalate dehydrogenase: BP422_03295. Then: 4-Methyl-2-oxopentanoate + CO2 <=> (2S)-2-Isopropyl-3-oxosuccinate (R01652). Non-enzymatic.

Isoleucine biosynthesis, pyruvate => 2-oxobutanoate (module M00535, partly present):
1) Pyruvate => (R)-2-Methylmalate. Reaction R07399. No gene is listed for this step.
2) (R)-2-Methylmalate => 2-Methylmaleate. (R)-2-Methylmalate <=> 2-Methylmaleate + H2O (R03896, EC 4.2.1.35). Catalysed by 3-isopropylmalate/(R)-2-methylmalate dehydratase large subunit: BP422_07880; 3-isopropylmalate/(R)-2-methylmalate dehydratase small subunit: BP422_07875.
3) 2-Methylmaleate => D-erythro-3-Methylmalate. 2-Methylmaleate + H2O <=> D-erythro-3-Methylmalate (R03898, EC 4.2.1.35). Catalysed by 3-isopropylmalate/(R)-2-methylmalate dehydratase large subunit: BP422_07880; 3-isopropylmalate/(R)-2-methylmalate dehydratase small subunit: BP422_07875.
4) D-erythro-3-Methylmalate => 2-Oxobutanoate. 2-Oxobutanoate + CO2 + NADH + H+ <=> D-erythro-3-Methylmalate + NAD+ (R00994, EC 1.1.1.85). Catalysed by 3-isopropylmalate dehydrogenase: BP422_03295.

Further reactions:
* L-Aspartate => 4-Phospho-L-aspartate. ATP + L-Aspartate <=> ADP + 4-Phospho-L-aspartate (R00480, EC 2.7.2.4). Catalysed by aspartate kinase: BP422_03580, BP422_12490, BP422_20020.
* 4-Phospho-L-aspartate => L-Aspartate 4-semialdehyde. L-Aspartate 4-semialdehyde + Orthophosphate + NADP+ <=> 4-Phospho-L-aspartate + NADPH + H+ (R02291, EC 1.2.1.11). Catalysed by aspartate-semialdehyde dehydrogenase: BP422_12495.
* 2-Oxoglutarate => Succinyl-CoA. 2 Reduced ferredoxin + Succinyl-CoA + CO2 + 2 H+ <=> 2 Oxidized ferredoxin + 2-Oxoglutarate + CoA (R01197, EC 1.2.7.11, 1.2.7.3). Catalysed by 2-oxoglutarate/2-oxoacid ferredoxin oxidoreductase subunit alpha: BP422_12350; 2-oxoglutarate/2-oxoacid ferredoxin oxidoreductase subunit beta: BP422_12345.
* 2-Oxoglutarate => Succinyl-CoA. 2-Oxoglutarate + CoA + NAD+ <=> Succinyl-CoA + CO2 + NADH + H+ (R08549, EC 1.2.1.105). Catalysed by dihydrolipoyl dehydrogenase: BP422_07045, BP422_09040, BP422_11595, BP422_21710.
* 2-Oxoadipate => Glutaryl-CoA. 2-Oxoadipate + CoA + NAD+ <=> Glutaryl-CoA + CO2 + NADH + H+ (R01933, EC 1.2.1.-). Catalysed by dihydrolipoyl dehydrogenase: BP422_07045, BP422_09040, BP422_11595, BP422_21710.
* 2-Oxoadipate <=> L-2-Aminoadipate. L-2-Aminoadipate + 2-Oxoglutarate <=> 2-Oxoadipate + L-Glutamate (R01939, EC 2.6.1.39). Catalysed by 2-aminoadipate transaminase: BP422_16695.
* Pyruvate => Acetyl-CoA. Pyruvate + CoA + NAD+ <=> Acetyl-CoA + CO2 + NADH + H+ (R00209, EC 1.2.1.104). Catalysed by pyruvate dehydrogenase E1 component subunit alpha: BP422_11610; pyruvate dehydrogenase E1 component subunit beta: BP422_11605; dihydrolipoyl dehydrogenase: BP422_07045, BP422_09040, BP422_11595, BP422_21710; pyruvate dehydrogenase E2 component (dihydrolipoyllysine-residue acetyltransferase): BP422_11600, BP422_21715.
* Pyruvate => Acetyl-CoA. 2 Reduced ferredoxin + Acetyl-CoA + CO2 + 2 H+ <=> 2 Oxidized ferredoxin + Pyruvate + CoA (R01196, EC 1.2.7.11). Catalysed by 2-oxoglutarate/2-oxoacid ferredoxin oxidoreductase subunit alpha: BP422_12350; 2-oxoglutarate/2-oxoacid ferredoxin oxidoreductase subunit beta: BP422_12345.
* (S)-2-Acetolactate => (R)-Acetoin. (S)-2-Acetolactate <=> (R)-Acetoin + CO2 (R02948, EC 4.1.1.5). Catalysed by acetolactate decarboxylase: BP422_24895.
* 3-Methyl-2-oxobutanoic acid => 2-Methylpropanoyl-CoA. 3-Methyl-2-oxobutanoic acid + CoA + NAD+ <=> 2-Methylpropanoyl-CoA + CO2 + NADH + H+ (R01210, EC 1.2.1.25). Catalysed by 2-oxoisovalerate dehydrogenase E1 component subunit alpha: BP422_07050, BP422_09025; 2-oxoisovalerate dehydrogenase E1 component subunit beta: BP422_07055, BP422_09030; dihydrolipoyl dehydrogenase: BP422_07045, BP422_09040, BP422_11595, BP422_21710; 2-oxoisovalerate dehydrogenase E2 component (dihydrolipoyl transacylase): BP422_07060, BP422_09035.
* 2-Oxobutanoate <=> (S)-2-Aminobutanoate. (S)-2-Aminobutanoate + 2-Oxoglutarate <=> 2-Oxobutanoate + L-Glutamate (R10991, EC 2.6.1.42). Catalysed by branched-chain amino acid aminotransferase: BP422_03115.
* (S)-3-Methyl-2-oxopentanoic acid => (S)-2-Methylbutanoyl-CoA. (S)-3-Methyl-2-oxopentanoic acid + CoA + NAD+ <=> (S)-2-Methylbutanoyl-CoA + CO2 + NADH + H+ (R03171, EC 1.2.1.25). Catalysed by 2-oxoisovalerate dehydrogenase E1 component subunit alpha: BP422_07050, BP422_09025; 2-oxoisovalerate dehydrogenase E1 component subunit beta: BP422_07055, BP422_09030; dihydrolipoyl dehydrogenase: BP422_07045, BP422_09040, BP422_11595, BP422_21710; 2-oxoisovalerate dehydrogenase E2 component (dihydrolipoyl transacylase): BP422_07060, BP422_09035.
* alpha-Isopropylmalate => (2R,3S)-3-Isopropylmalate. (2R,3S)-3-Isopropylmalate <=> alpha-Isopropylmalate (R10170, EC 4.2.1.33). Catalysed by 3-isopropylmalate/(R)-2-methylmalate dehydratase large subunit: BP422_07880; 3-isopropylmalate/(R)-2-methylmalate dehydratase small subunit: BP422_07875.
* (2R,3S)-3-Isopropylmalate => 4-Methyl-2-oxopentanoate. (2R,3S)-3-Isopropylmalate + NAD+ <=> 4-Methyl-2-oxopentanoate + CO2 + NADH + H+ (R10052, EC 1.1.1.85). Catalysed by 3-isopropylmalate dehydrogenase: BP422_03295.
* 4-Methyl-2-oxopentanoate <=> L-Leucine. L-Leucine + 2-Oxoglutarate <=> 4-Methyl-2-oxopentanoate + L-Glutamate (R01090, EC 2.6.1.42). Catalysed by branched-chain amino acid aminotransferase: BP422_03115.
* 4-Methyl-2-oxopentanoate => 3-Methylbutanoyl-CoA. 4-Methyl-2-oxopentanoate + CoA + NAD+ <=> 3-Methylbutanoyl-CoA + CO2 + NADH + H+ (R01651, EC 1.2.1.25). Catalysed by 2-oxoisovalerate dehydrogenase E1 component subunit alpha: BP422_07050, BP422_09025; 2-oxoisovalerate dehydrogenase E1 component subunit beta: BP422_07055, BP422_09030; dihydrolipoyl dehydrogenase: BP422_07045, BP422_09040, BP422_11595, BP422_21710; 2-oxoisovalerate dehydrogenase E2 component (dihydrolipoyl transacylase): BP422_07060, BP422_09035.
* L-Alanine <=> Pyruvate. L-Alanine + Glyoxylate <=> Pyruvate + Glycine (R00369, EC 2.6.1.-). Catalysed by 2-aminoadipate transaminase: BP422_16695.
* 2-(2'-Methylthio)ethylmalic acid <=> 3-(2'-Methylthio)ethylmalic acid (R08620, EC 4.2.1.170). Catalysed by 3-isopropylmalate/(R)-2-methylmalate dehydratase large subunit: BP422_07880.
* Links 2-Oxo-5-methylthiopentanoic acid and Homomethionine. 2-Oxo-5-methylthiopentanoic acid + L-Amino acid <=> Homomethionine + 2-Oxo acid (R08622, EC 2.6.1.-). Catalysed by branched-chain amino acid aminotransferase: BP422_03115.
* 2-(3'-Methylthio)propylmalic acid <=> 3-(3'-Methylthio)propylmalic acid (R08624, EC 4.2.1.170). Catalysed by 3-isopropylmalate/(R)-2-methylmalate dehydratase large subunit: BP422_07880.
* Links 2-Oxo-6-methylthiohexanoic acid and Dihomomethionine. 2-Oxo-6-methylthiohexanoic acid + L-Amino acid <=> Dihomomethionine + 2-Oxo acid (R08626, EC 2.6.1.-). Catalysed by branched-chain amino acid aminotransferase: BP422_03115.
* 2-(4'-Methylthio)butylmalic acid <=> 3-(4'-Methylthio)butylmalic acid (R08628, EC 4.2.1.170). Catalysed by 3-isopropylmalate/(R)-2-methylmalate dehydratase large subunit: BP422_07880.
* 2-(5'-Methylthio)pentylmalic acid <=> 3-(5'-Methylthio)pentylmalic acid (R08634, EC 4.2.1.170). Catalysed by 3-isopropylmalate/(R)-2-methylmalate dehydratase large subunit: BP422_07880.
* 2-(6'-Methylthio)hexylmalic acid <=> 3-(6'-Methylthio)hexylmalic acid (R08641, EC 4.2.1.170). Catalysed by 3-isopropylmalate/(R)-2-methylmalate dehydratase large subunit: BP422_07880.
* 2-(7'-Methylthio)heptylmalic acid <=> 3-(7'-Methylthio)heptylmalic acid (R08645, EC 4.2.1.170). Catalysed by 3-isopropylmalate/(R)-2-methylmalate dehydratase large subunit: BP422_07880.

Modules complete in this genome:
* Valine/isoleucine biosynthesis, pyruvate => valine / 2-oxobutanoate => isoleucine (M00019)
* Ornithine biosynthesis, glutamate => ornithine (M00028)
* Citrate cycle, first carbon oxidation, oxaloacetate => 2-oxoglutarate (M00010)
* Citrate cycle, second carbon oxidation, 2-oxoglutarate => oxaloacetate (M00011)
* Leucine biosynthesis, 2-oxoisovalerate => 2-oxoisocaproate (M00432)
* Pyruvate oxidation, pyruvate => acetyl-CoA (M00307)
